Model Exported from COBRA Toolbox (pwendering/COMMIT), a genome-scale metabolic model of an organism or community that the file does not name: subsystems with one or two reactions
The model file names no subsystems; reactions are grouped by the subsystem or pathway that their identifiers have in BiGG, VMH, KEGG or MetaCyc, so a group may be only a fragment of its pathway.

Pyruvate metabolism
- L-Lactate + O2 → CO2 + H2O + Acetate in the cytosol. (S)-Lactate:oxygen 2-oxidoreductase(decarboxylating), encoded by Soil748|Soil748.peg.1054.

coenzyme B/coenzyme M regeneration V (formate-dependent)
- CoB-CoM heterodisulfide + 2 Formate + 4 Oxidized ferredoxin → 2 CO2 + coenzyme M + coenzyme B + 4 Reduced ferredoxin in the cytosol. RXN-18529_c, encoded by Soil748|Soil748.peg.2710.

Butanoate metabolism
- CoA + ATP + butanoate → Diphosphate + AMP + Butanoyl-CoA in the cytosol. Butanoate:CoA ligase (AMP-forming), encoded by Soil748|Soil748.peg.823.

ectoine degradation
- H2O + L-Aspartate 4-semialdehyde + NAD+ → 2 H+ + NADH + L-Aspartate in the cytosol. L-Aspartate-4-semialdehyde:NAD+ oxidoreductase, encoded by Soil748|Soil748.peg.1528 or Soil748|Soil748.peg.2828.